A KEGG organism pathway
Organism: Aeromonas hydrophila AL06-06 (Prokaryotes > Bacteria > other Gammaproteobacteria > Aeromonas)
Derived from the reference map by orthology, which does not show that the pathway is active here.
Only part of this genome's gene assignments is listed here.

[Reaction sequence 1]
Step 1: L-Glutamate => gamma-L-Glutamyl-L-cysteine. ATP + L-Glutamate + L-Cysteine <=> ADP + Orthophosphate + gamma-L-Glutamyl-L-cysteine (R00894, EC 6.3.2.2). Catalysed by glutamate---cysteine ligase: RY45_04060.
Step 2: gamma-L-Glutamyl-L-cysteine => Glutathione. ATP + gamma-L-Glutamyl-L-cysteine + Glycine <=> ADP + Orthophosphate + Glutathione (R00497, EC 6.3.2.3). Catalysed by glutathione synthase: RY45_16130.

[Further reactions]
- NADPH + Glutathione disulfide => NADP+ + Glutathione. 2 Glutathione + NADP+ <=> Glutathione disulfide + NADPH + H+ (R00115, EC 1.8.1.7). Catalysed by glutathione reductase (NADPH): RY45_00090.
- Glutathione => Glutathione disulfide. Hydrogen peroxide + 2 Glutathione <=> Glutathione disulfide + 2 H2O (R00274, EC 1.11.1.9). Catalysed by glutathione peroxidase: RY45_03665, RY45_10850.
- Glutathione => Cys-Gly + L-Glutamate. Glutathione + H2O <=> Cys-Gly + L-Glutamate (R00494, EC 3.4.19.13). Catalysed by gamma-glutamyltranspeptidase / glutathione hydrolase: RY45_15740.
- Cys-Gly => Glycine + L-Cysteine. Cys-Gly + H2O <=> L-Cysteine + Glycine (R00899, EC 3.4.11.1, 3.4.11.2, 3.4.11.23). Catalysed by leucyl aminopeptidase: RY45_10935, RY45_19155; aminopeptidase N: pepN (RY45_11415); PepB aminopeptidase: RY45_09560, RY45_09565.
- Glutathione + L-Amino acid => (5-L-Glutamyl)-L-amino acid + Cys-Gly. Glutathione + L-Amino acid <=> Cys-Gly + (5-L-Glutamyl)-L-amino acid (R01262, EC 2.3.2.2). Catalysed by gamma-glutamyltranspeptidase / glutathione hydrolase: RY45_15740.
- RX + Glutathione => R-S-Glutathione. RX + Glutathione <=> Halide + R-S-Glutathione (R03522, EC 2.5.1.18). Catalysed by glutathione S-transferase: RY45_02980, RY45_06500, RY45_07415, RY45_11325, RY45_11695, RY45_11715, RY45_13785.
- R-S-Glutathione => R-S-Cysteinylglycine + L-Glutamate. R-S-Glutathione + H2O <=> R-S-Cysteinylglycine + L-Glutamate (R03916, EC 2.3.2.2). Catalysed by gamma-glutamyltranspeptidase / glutathione hydrolase: RY45_15740.
- R-S-Cysteinylglycine => S-Substituted L-cysteine + Glycine. R-S-Cysteinylglycine + H2O <=> S-Substituted L-cysteine + Glycine (R04951, EC 3.4.11.1, 3.4.11.2, 3.4.11.23). Catalysed by leucyl aminopeptidase: RY45_10935, RY45_19155; aminopeptidase N: pepN; PepB aminopeptidase: RY45_09560, RY45_09565.
- Glutathione => Glutathione disulfide. 2 Glutathione + ROOH <=> Glutathione disulfide + H2O + ROH (R12578, EC 1.11.1.27). Catalysed by glutaredoxin/glutathione-dependent peroxiredoxin: RY45_06775.
- NADP+ => NADPH. Isocitrate + NADP+ <=> 2-Oxoglutarate + CO2 + NADPH + H+ (R00267, EC 1.1.1.42). Catalysed by isocitrate dehydrogenase: RY45_07575.
- L-Ornithine => Putrescine. L-Ornithine <=> Putrescine + CO2 (R00670, EC 4.1.1.17). Catalysed by ornithine decarboxylase: RY45_06785.
- Putrescine => Spermidine. S-Adenosylmethioninamine + Putrescine <=> 5'-Methylthioadenosine + Spermidine (R01920, EC 2.5.1.16). Catalysed by spermidine synthase: RY45_01695.
- Cadaverine => Aminopropylcadaverine. S-Adenosylmethioninamine + Cadaverine <=> 5'-Methylthioadenosine + Aminopropylcadaverine (R08359, EC 2.5.1.16). Catalysed by spermidine synthase: RY45_01695.

This pathway is Glutathione metabolism - Aeromonas hydrophila AL06-06.
KEGG pathway ahh00480
Class: Metabolism > Metabolism of other amino acids

[Modules complete in this genome]
- Glutathione biosynthesis, glutamate => glutathione (M00118)
